The Consensus Genome-Scale Metabolic Model of Yeast (hongzhonglu/digital_cell_course): Inositol phosphate metabolism (part 2 of 2)
Organism: Saccharomyces cerevisiae S288C
139 reactions and 18 genes.

74. phosphatidylinositol 4-kinase (1-18:0, 2-16:1), cell envelope, EC 2.7.1.67
   H+ + ATP + 1-phosphatidyl-1D-myo-inositol (1-18:0, 2-16:1) -> ADP + 1-phosphatidyl-1D-myo-inositol 4-phosphate (1-18:0, 2-16:1)  (cell envelope)
   Genes: LSB6 [YJL100W] or STT4 [YLR305C]
   Evidence: PMID 22345606
   Note: model.S(600,1506) curated (PR #222)

75. PI 4-P 5-kinase (1-18:0, 2-16:1), cell envelope, EC 2.7.1.68
   H+ + ATP + 1-phosphatidyl-1D-myo-inositol 4-phosphate (1-18:0, 2-16:1) -> ADP + 1-phosphatidyl-1D-myo-inositol 4,5-bisphosphate (1-18:0, 2-16:1)  (cell envelope)
   Genes: MSS4 [YDR208W]
   Evidence: PMID 22345606
   Note: model.S(600,1554) curated (PR #222)

76. PI 4,5-P2 phosphatase (1-18:0, 2-16:1), cell envelope, EC 3.1.3.-, 3.1.3.36
   1-phosphatidyl-1D-myo-inositol 4,5-bisphosphate (1-18:0, 2-16:1) + H2O -> 2 H+ + 1-phosphatidyl-1D-myo-inositol 4-phosphate (1-18:0, 2-16:1) + phosphate  (cell envelope)
   Genes: INP51 [YIL002C] or INP52 [YNL106C] or INP53 [YOR109W]
   Evidence: PMID 22345606
   Note: model.S(600,1868) curated (PR #222)

77. PI 4-P phosphatase (1-18:0, 2-16:1), cell envelope, EC 3.1.3.-, 3.1.3.36
   1-phosphatidyl-1D-myo-inositol 4-phosphate (1-18:0, 2-16:1) + H2O -> 2 H+ + 1-phosphatidyl-1D-myo-inositol (1-18:0, 2-16:1) + phosphate  (cell envelope)
   Genes: INP52 [YNL106C] or INP53 [YOR109W]
   Evidence: PMID 22345606
   Note: model.S(600,1820) curated (PR #222)

78. PI 3,5-P2 phosphatase (1-18:1, 2-16:1), cell envelope, EC 3.1.3.-, 3.1.3.36
   H2O + 1-phosphatidyl-1D-myo-inositol 3,5-bisphosphate (1-18:1, 2-16:1) -> 2 H+ + phosphate + 1-phosphatidyl-1D-myo-inositol 3-phosphate (1-18:1, 2-16:1)  (cell envelope)
   Genes: INP52 [YNL106C] or INP53 [YOR109W]
   Evidence: PMID 22345606
   Note: model.S(600,1853) curated (PR #222)

79. PI 3-P phosphatase (1-18:1, 2-16:1), cell envelope, EC 3.1.3.-, 3.1.3.36
   H2O + 1-phosphatidyl-1D-myo-inositol 3-phosphate (1-18:1, 2-16:1) -> 2 H+ + 1-phosphatidyl-1D-myo-inositol (1-18:1, 2-16:1) + phosphate  (cell envelope)
   Genes: INP52 [YNL106C] or INP53 [YOR109W]
   Evidence: PMID 22345606
   Note: model.S(600,1789) curated (PR #222)

80. phosphatidylinositol 4-kinase (1-18:1, 2-16:1), cell envelope, EC 2.7.1.67
   H+ + ATP + 1-phosphatidyl-1D-myo-inositol (1-18:1, 2-16:1) -> ADP + 1-phosphatidyl-1D-myo-inositol 4-phosphate (1-18:1, 2-16:1)  (cell envelope)
   Genes: LSB6 [YJL100W] or STT4 [YLR305C]
   Evidence: PMID 22345606
   Note: model.S(600,1507) curated (PR #222)

81. PI 4-P 5-kinase (1-18:1, 2-16:1), cell envelope, EC 2.7.1.68
   H+ + ATP + 1-phosphatidyl-1D-myo-inositol 4-phosphate (1-18:1, 2-16:1) -> ADP + 1-phosphatidyl-1D-myo-inositol 4,5-bisphosphate (1-18:1, 2-16:1)  (cell envelope)
   Genes: MSS4 [YDR208W]
   Evidence: PMID 22345606
   Note: model.S(600,1555) curated (PR #222)

82. PI 4,5-P2 phosphatase (1-18:1, 2-16:1), cell envelope, EC 3.1.3.-, 3.1.3.36
   1-phosphatidyl-1D-myo-inositol 4,5-bisphosphate (1-18:1, 2-16:1) + H2O -> 2 H+ + 1-phosphatidyl-1D-myo-inositol 4-phosphate (1-18:1, 2-16:1) + phosphate  (cell envelope)
   Genes: INP51 [YIL002C] or INP52 [YNL106C] or INP53 [YOR109W]
   Evidence: PMID 22345606
   Note: model.S(600,1869) curated (PR #222)

83. PI 4-P phosphatase (1-18:1, 2-16:1), cell envelope, EC 3.1.3.-, 3.1.3.36
   1-phosphatidyl-1D-myo-inositol 4-phosphate (1-18:1, 2-16:1) + H2O -> 2 H+ + 1-phosphatidyl-1D-myo-inositol (1-18:1, 2-16:1) + phosphate  (cell envelope)
   Genes: INP52 [YNL106C] or INP53 [YOR109W]
   Evidence: PMID 22345606
   Note: model.S(600,1821) curated (PR #222)

84. PI 3,5-P2 phosphatase (1-16:0, 2-18:1), cell envelope, EC 3.1.3.-, 3.1.3.36
   H2O + 1-phosphatidyl-1D-myo-inositol 3,5-bisphosphate (1-16:0, 2-18:1) -> 2 H+ + phosphate + 1-phosphatidyl-1D-myo-inositol 3-phosphate (1-16:0, 2-18:1)  (cell envelope)
   Genes: INP52 [YNL106C] or INP53 [YOR109W]
   Evidence: PMID 22345606
   Note: model.S(600,1854) curated (PR #222)

85. PI 3-P phosphatase (1-16:0, 2-18:1), cell envelope, EC 3.1.3.-, 3.1.3.36
   H2O + 1-phosphatidyl-1D-myo-inositol 3-phosphate (1-16:0, 2-18:1) -> 2 H+ + 1-phosphatidyl-1D-myo-inositol (1-16:0, 2-18:1) + phosphate  (cell envelope)
   Genes: INP52 [YNL106C] or INP53 [YOR109W]
   Evidence: PMID 22345606
   Note: model.S(600,1790) curated (PR #222)

86. phosphatidylinositol 4-kinase (1-16:0, 2-18:1), cell envelope, EC 2.7.1.67
   H+ + ATP + 1-phosphatidyl-1D-myo-inositol (1-16:0, 2-18:1) -> ADP + 1-phosphatidyl-1D-myo-inositol 4-phosphate (1-16:0, 2-18:1)  (cell envelope)
   Genes: LSB6 [YJL100W] or STT4 [YLR305C]
   Evidence: PMID 22345606
   Note: model.S(600,1508) curated (PR #222)

87. PI 4-P 5-kinase (1-16:0, 2-18:1), cell envelope, EC 2.7.1.68
   H+ + ATP + 1-phosphatidyl-1D-myo-inositol 4-phosphate (1-16:0, 2-18:1) -> ADP + 1-phosphatidyl-1D-myo-inositol 4,5-bisphosphate (1-16:0, 2-18:1)  (cell envelope)
   Genes: MSS4 [YDR208W]
   Evidence: PMID 22345606
   Note: model.S(600,1556) curated (PR #222)

88. PI 4,5-P2 phosphatase (1-16:0, 2-18:1), cell envelope, EC 3.1.3.-, 3.1.3.36
   1-phosphatidyl-1D-myo-inositol 4,5-bisphosphate (1-16:0, 2-18:1) + H2O -> 2 H+ + 1-phosphatidyl-1D-myo-inositol 4-phosphate (1-16:0, 2-18:1) + phosphate  (cell envelope)
   Genes: INP51 [YIL002C] or INP52 [YNL106C] or INP53 [YOR109W]
   Evidence: PMID 22345606
   Note: model.S(600,1870) curated (PR #222)

89. PI 4-P phosphatase (1-16:0, 2-18:1), cell envelope, EC 3.1.3.-, 3.1.3.36
   1-phosphatidyl-1D-myo-inositol 4-phosphate (1-16:0, 2-18:1) + H2O -> 2 H+ + 1-phosphatidyl-1D-myo-inositol (1-16:0, 2-18:1) + phosphate  (cell envelope)
   Genes: INP52 [YNL106C] or INP53 [YOR109W]
   Evidence: PMID 22345606
   Note: model.S(600,1822) curated (PR #222)

90. PI 3,5-P2 phosphatase (1-16:1, 2-18:1), cell envelope, EC 3.1.3.-, 3.1.3.36
   H2O + 1-phosphatidyl-1D-myo-inositol 3,5-bisphosphate (1-16:1, 2-18:1) -> 2 H+ + phosphate + 1-phosphatidyl-1D-myo-inositol 3-phosphate (1-16:1, 2-18:1)  (cell envelope)
   Genes: INP52 [YNL106C] or INP53 [YOR109W]
   Evidence: PMID 22345606
   Note: model.S(600,1855) curated (PR #222)

91. PI 3-P phosphatase (1-16:1, 2-18:1), cell envelope, EC 3.1.3.-, 3.1.3.36
   H2O + 1-phosphatidyl-1D-myo-inositol 3-phosphate (1-16:1, 2-18:1) -> 2 H+ + 1-phosphatidyl-1D-myo-inositol (1-16:1, 2-18:1) + phosphate  (cell envelope)
   Genes: INP52 [YNL106C] or INP53 [YOR109W]
   Evidence: PMID 22345606
   Note: model.S(600,1791) curated (PR #222)

92. phosphatidylinositol 4-kinase (1-16:1, 2-18:1), cell envelope, EC 2.7.1.67
   H+ + ATP + 1-phosphatidyl-1D-myo-inositol (1-16:1, 2-18:1) -> ADP + 1-phosphatidyl-1D-myo-inositol 4-phosphate (1-16:1, 2-18:1)  (cell envelope)
   Genes: LSB6 [YJL100W] or STT4 [YLR305C]
   Evidence: PMID 22345606
   Note: model.S(600,1509) curated (PR #222)

93. PI 4-P 5-kinase (1-16:1, 2-18:1), cell envelope, EC 2.7.1.68
   H+ + ATP + 1-phosphatidyl-1D-myo-inositol 4-phosphate (1-16:1, 2-18:1) -> ADP + 1-phosphatidyl-1D-myo-inositol 4,5-bisphosphate (1-16:1, 2-18:1)  (cell envelope)
   Genes: MSS4 [YDR208W]
   Evidence: PMID 22345606
   Note: model.S(600,1557) curated (PR #222)

94. PI 4,5-P2 phosphatase (1-16:1, 2-18:1), cell envelope, EC 3.1.3.-, 3.1.3.36
   1-phosphatidyl-1D-myo-inositol 4,5-bisphosphate (1-16:1, 2-18:1) + H2O -> 2 H+ + 1-phosphatidyl-1D-myo-inositol 4-phosphate (1-16:1, 2-18:1) + phosphate  (cell envelope)
   Genes: INP51 [YIL002C] or INP52 [YNL106C] or INP53 [YOR109W]
   Evidence: PMID 22345606
   Note: model.S(600,1871) curated (PR #222)

95. PI 4-P phosphatase (1-16:1, 2-18:1), cell envelope, EC 3.1.3.-, 3.1.3.36
   1-phosphatidyl-1D-myo-inositol 4-phosphate (1-16:1, 2-18:1) + H2O -> 2 H+ + 1-phosphatidyl-1D-myo-inositol (1-16:1, 2-18:1) + phosphate  (cell envelope)
   Genes: INP52 [YNL106C] or INP53 [YOR109W]
   Evidence: PMID 22345606
   Note: model.S(600,1823) curated (PR #222)

96. PI 3,5-P2 phosphatase (1-18:0, 2-18:1), cell envelope, EC 3.1.3.-, 3.1.3.36
   H2O + 1-phosphatidyl-1D-myo-inositol 3,5-bisphosphate (1-18:0, 2-18:1) -> 2 H+ + phosphate + 1-phosphatidyl-1D-myo-inositol 3-phosphate (1-18:0, 2-18:1)  (cell envelope)
   Genes: INP52 [YNL106C] or INP53 [YOR109W]
   Evidence: PMID 22345606
   Note: model.S(600,1856) curated (PR #222)

97. PI 3-P phosphatase (1-18:0, 2-18:1), cell envelope, EC 3.1.3.-, 3.1.3.36
   H2O + 1-phosphatidyl-1D-myo-inositol 3-phosphate (1-18:0, 2-18:1) -> 2 H+ + 1-phosphatidyl-1D-myo-inositol (1-18:0, 2-18:1) + phosphate  (cell envelope)
   Genes: INP52 [YNL106C] or INP53 [YOR109W]
   Evidence: PMID 22345606
   Note: model.S(600,1792) curated (PR #222)

98. phosphatidylinositol 4-kinase (1-18:0, 2-18:1), cell envelope, EC 2.7.1.67
   H+ + ATP + 1-phosphatidyl-1D-myo-inositol (1-18:0, 2-18:1) -> ADP + 1-phosphatidyl-1D-myo-inositol 4-phosphate (1-18:0, 2-18:1)  (cell envelope)
   Genes: LSB6 [YJL100W] or STT4 [YLR305C]
   Evidence: PMID 22345606
   Note: model.S(600,1510) curated (PR #222)

99. PI 4-P 5-kinase (1-18:0, 2-18:1), cell envelope, EC 2.7.1.68
   H+ + ATP + 1-phosphatidyl-1D-myo-inositol 4-phosphate (1-18:0, 2-18:1) -> ADP + 1-phosphatidyl-1D-myo-inositol 4,5-bisphosphate (1-18:0, 2-18:1)  (cell envelope)
   Genes: MSS4 [YDR208W]
   Evidence: PMID 22345606
   Note: model.S(600,1558) curated (PR #222)

100. PI 4,5-P2 phosphatase (1-18:0, 2-18:1), cell envelope, EC 3.1.3.-, 3.1.3.36
   1-phosphatidyl-1D-myo-inositol 4,5-bisphosphate (1-18:0, 2-18:1) + H2O -> 2 H+ + 1-phosphatidyl-1D-myo-inositol 4-phosphate (1-18:0, 2-18:1) + phosphate  (cell envelope)
   Genes: INP51 [YIL002C] or INP52 [YNL106C] or INP53 [YOR109W]
   Evidence: PMID 22345606
   Note: model.S(600,1872) curated (PR #222)

101. PI 4-P phosphatase (1-18:0, 2-18:1), cell envelope, EC 3.1.3.-, 3.1.3.36
   1-phosphatidyl-1D-myo-inositol 4-phosphate (1-18:0, 2-18:1) + H2O -> 2 H+ + 1-phosphatidyl-1D-myo-inositol (1-18:0, 2-18:1) + phosphate  (cell envelope)
   Genes: INP52 [YNL106C] or INP53 [YOR109W]
   Evidence: PMID 22345606
   Note: model.S(600,1824) curated (PR #222)

102. PI 3,5-P2 phosphatase (1-18:1, 2-18:1), cell envelope, EC 3.1.3.-, 3.1.3.36
   H2O + 1-phosphatidyl-1D-myo-inositol 3,5-bisphosphate (1-18:1, 2-18:1) -> 2 H+ + phosphate + 1-phosphatidyl-1D-myo-inositol 3-phosphate (1-18:1, 2-18:1)  (cell envelope)
   Genes: INP52 [YNL106C] or INP53 [YOR109W]
   Evidence: PMID 22345606
   Note: model.S(600,1857) curated (PR #222)

103. PI 3-P phosphatase (1-18:1, 2-18:1), cell envelope, EC 3.1.3.-, 3.1.3.36
   H2O + 1-phosphatidyl-1D-myo-inositol 3-phosphate (1-18:1, 2-18:1) -> 2 H+ + 1-phosphatidyl-1D-myo-inositol (1-18:1, 2-18:1) + phosphate  (cell envelope)
   Genes: INP52 [YNL106C] or INP53 [YOR109W]
   Evidence: PMID 22345606
   Note: model.S(600,1793) curated (PR #222)

104. phosphatidylinositol 4-kinase (1-18:1, 2-18:1), cell envelope, EC 2.7.1.67
   H+ + ATP + 1-phosphatidyl-1D-myo-inositol (1-18:1, 2-18:1) -> ADP + 1-phosphatidyl-1D-myo-inositol 4-phosphate (1-18:1, 2-18:1)  (cell envelope)
   Genes: LSB6 [YJL100W] or STT4 [YLR305C]
   Evidence: PMID 22345606
   Note: model.S(600,1511) curated (PR #222)

105. PI 4-P 5-kinase (1-18:1, 2-18:1), cell envelope, EC 2.7.1.68
   H+ + ATP + 1-phosphatidyl-1D-myo-inositol 4-phosphate (1-18:1, 2-18:1) -> ADP + 1-phosphatidyl-1D-myo-inositol 4,5-bisphosphate (1-18:1, 2-18:1)  (cell envelope)
   Genes: MSS4 [YDR208W]
   Evidence: PMID 22345606
   Note: model.S(600,1559) curated (PR #222)

106. PI 4,5-P2 phosphatase (1-18:1, 2-18:1), cell envelope, EC 3.1.3.-, 3.1.3.36
   1-phosphatidyl-1D-myo-inositol 4,5-bisphosphate (1-18:1, 2-18:1) + H2O -> 2 H+ + 1-phosphatidyl-1D-myo-inositol 4-phosphate (1-18:1, 2-18:1) + phosphate  (cell envelope)
   Genes: INP51 [YIL002C] or INP52 [YNL106C] or INP53 [YOR109W]
   Evidence: PMID 22345606
   Note: model.S(600,1873) curated (PR #222)

107. PI 4-P phosphatase (1-18:1, 2-18:1), cell envelope, EC 3.1.3.-, 3.1.3.36
   1-phosphatidyl-1D-myo-inositol 4-phosphate (1-18:1, 2-18:1) + H2O -> 2 H+ + 1-phosphatidyl-1D-myo-inositol (1-18:1, 2-18:1) + phosphate  (cell envelope)
   Genes: INP52 [YNL106C] or INP53 [YOR109W]
   Evidence: PMID 22345606
   Note: model.S(600,1825) curated (PR #222)

108. PI 3,5-P2 phosphatase (1-16:0, 2-16:1), cytoplasm, EC 3.1.3.-, 3.1.3.36
   H2O + 1-phosphatidyl-1D-myo-inositol 3,5-bisphosphate (1-16:0, 2-16:1) -> 2 H+ + phosphate + 1-phosphatidyl-1D-myo-inositol 3-phosphate (1-16:0, 2-16:1)  (cytoplasm)
   Genes: INP52 [YNL106C] or INP53 [YOR109W]
   Evidence: PMID 22345606
   Note: model.S(601,1858) curated (PR #222)

109. PI 3-P phosphatase (1-16:0, 2-16:1), cytoplasm, EC 3.1.3.-, 3.1.3.36, 3.1.3.64
   H2O + 1-phosphatidyl-1D-myo-inositol 3-phosphate (1-16:0, 2-16:1) -> 2 H+ + phosphate + 1-phosphatidyl-1D-myo-inositol (1-16:0, 2-16:1)  (cytoplasm)
   Genes: YMR1 [YJR110W] or INP52 [YNL106C] or INP53 [YOR109W]
   Evidence: PMID 22345606
   Note: model.S(601,1794) curated (PR #222)

110. PI 3,5-P2 phosphatase (1-16:1, 2-16:1), cytoplasm, EC 3.1.3.-, 3.1.3.36
   H2O + 1-phosphatidyl-1D-myo-inositol 3,5-bisphosphate (1-16:1, 2-16:1) -> 2 H+ + phosphate + 1-phosphatidyl-1D-myo-inositol 3-phosphate (1-16:1, 2-16:1)  (cytoplasm)
   Genes: INP52 [YNL106C] or INP53 [YOR109W]
   Evidence: PMID 22345606
   Note: model.S(601,1859) curated (PR #222)

111. PI 3-P phosphatase (1-16:1, 2-16:1), cytoplasm, EC 3.1.3.-, 3.1.3.36, 3.1.3.64
   H2O + 1-phosphatidyl-1D-myo-inositol 3-phosphate (1-16:1, 2-16:1) -> 2 H+ + phosphate + 1-phosphatidyl-1D-myo-inositol (1-16:1, 2-16:1)  (cytoplasm)
   Genes: YMR1 [YJR110W] or INP52 [YNL106C] or INP53 [YOR109W]
   Evidence: PMID 22345606
   Note: model.S(601,1795) curated (PR #222)

112. PI 3,5-P2 phosphatase (1-18:0, 2-16:1), cytoplasm, EC 3.1.3.-, 3.1.3.36
   H2O + 1-phosphatidyl-1D-myo-inositol 3,5-bisphosphate (1-18:0, 2-16:1) -> 2 H+ + phosphate + 1-phosphatidyl-1D-myo-inositol 3-phosphate (1-18:0, 2-16:1)  (cytoplasm)
   Genes: INP52 [YNL106C] or INP53 [YOR109W]
   Evidence: PMID 22345606
   Note: model.S(601,1860) curated (PR #222)

113. PI 3-P phosphatase (1-18:0, 2-16:1), cytoplasm, EC 3.1.3.-, 3.1.3.36, 3.1.3.64
   H2O + 1-phosphatidyl-1D-myo-inositol 3-phosphate (1-18:0, 2-16:1) -> 2 H+ + phosphate + 1-phosphatidyl-1D-myo-inositol (1-18:0, 2-16:1)  (cytoplasm)
   Genes: YMR1 [YJR110W] or INP52 [YNL106C] or INP53 [YOR109W]
   Evidence: PMID 22345606
   Note: model.S(601,1796) curated (PR #222)

114. PI 3,5-P2 phosphatase (1-18:1, 2-16:1), cytoplasm, EC 3.1.3.-, 3.1.3.36
   H2O + 1-phosphatidyl-1D-myo-inositol 3,5-bisphosphate (1-18:1, 2-16:1) -> 2 H+ + phosphate + 1-phosphatidyl-1D-myo-inositol 3-phosphate (1-18:1, 2-16:1)  (cytoplasm)
   Genes: INP52 [YNL106C] or INP53 [YOR109W]
   Evidence: PMID 22345606
   Note: model.S(601,1861) curated (PR #222)

115. PI 3-P phosphatase (1-18:1, 2-16:1), cytoplasm, EC 3.1.3.-, 3.1.3.36, 3.1.3.64
   H2O + 1-phosphatidyl-1D-myo-inositol 3-phosphate (1-18:1, 2-16:1) -> 2 H+ + phosphate + 1-phosphatidyl-1D-myo-inositol (1-18:1, 2-16:1)  (cytoplasm)
   Genes: YMR1 [YJR110W] or INP52 [YNL106C] or INP53 [YOR109W]
   Evidence: PMID 22345606
   Note: model.S(601,1797) curated (PR #222)

116. PI 3,5-P2 phosphatase (1-16:0, 2-18:1), cytoplasm, EC 3.1.3.-, 3.1.3.36
   H2O + 1-phosphatidyl-1D-myo-inositol 3,5-bisphosphate (1-16:0, 2-18:1) -> 2 H+ + phosphate + 1-phosphatidyl-1D-myo-inositol 3-phosphate (1-16:0, 2-18:1)  (cytoplasm)
   Genes: INP52 [YNL106C] or INP53 [YOR109W]
   Evidence: PMID 22345606
   Note: model.S(601,1862) curated (PR #222)

117. PI 3-P phosphatase (1-16:0, 2-18:1), cytoplasm, EC 3.1.3.-, 3.1.3.36, 3.1.3.64
   H2O + 1-phosphatidyl-1D-myo-inositol 3-phosphate (1-16:0, 2-18:1) -> 2 H+ + phosphate + 1-phosphatidyl-1D-myo-inositol (1-16:0, 2-18:1)  (cytoplasm)
   Genes: YMR1 [YJR110W] or INP52 [YNL106C] or INP53 [YOR109W]
   Evidence: PMID 22345606
   Note: model.S(601,1798) curated (PR #222)

118. PI 3,5-P2 phosphatase (1-16:1, 2-18:1), cytoplasm, EC 3.1.3.-, 3.1.3.36
   H2O + 1-phosphatidyl-1D-myo-inositol 3,5-bisphosphate (1-16:1, 2-18:1) -> 2 H+ + phosphate + 1-phosphatidyl-1D-myo-inositol 3-phosphate (1-16:1, 2-18:1)  (cytoplasm)
   Genes: INP52 [YNL106C] or INP53 [YOR109W]
   Evidence: PMID 22345606
   Note: model.S(601,1863) curated (PR #222)

119. PI 3-P phosphatase (1-16:1, 2-18:1), cytoplasm, EC 3.1.3.-, 3.1.3.36, 3.1.3.64
   H2O + 1-phosphatidyl-1D-myo-inositol 3-phosphate (1-16:1, 2-18:1) -> 2 H+ + phosphate + 1-phosphatidyl-1D-myo-inositol (1-16:1, 2-18:1)  (cytoplasm)
   Genes: YMR1 [YJR110W] or INP52 [YNL106C] or INP53 [YOR109W]
   Evidence: PMID 22345606
   Note: model.S(601,1799) curated (PR #222)

120. PI 3,5-P2 phosphatase (1-18:0, 2-18:1), cytoplasm, EC 3.1.3.-, 3.1.3.36
   H2O + 1-phosphatidyl-1D-myo-inositol 3,5-bisphosphate (1-18:0, 2-18:1) -> 2 H+ + phosphate + 1-phosphatidyl-1D-myo-inositol 3-phosphate (1-18:0, 2-18:1)  (cytoplasm)
   Genes: INP52 [YNL106C] or INP53 [YOR109W]
   Evidence: PMID 22345606
   Note: model.S(601,1864) curated (PR #222)

121. PI 3-P phosphatase (1-18:0, 2-18:1), cytoplasm, EC 3.1.3.-, 3.1.3.36, 3.1.3.64
   H2O + 1-phosphatidyl-1D-myo-inositol 3-phosphate (1-18:0, 2-18:1) -> 2 H+ + phosphate + 1-phosphatidyl-1D-myo-inositol (1-18:0, 2-18:1)  (cytoplasm)
   Genes: YMR1 [YJR110W] or INP52 [YNL106C] or INP53 [YOR109W]
   Evidence: PMID 22345606
   Note: model.S(601,1800) curated (PR #222)

122. PI 3,5-P2 phosphatase (1-18:1, 2-18:1), cytoplasm, EC 3.1.3.-, 3.1.3.36
   H2O + 1-phosphatidyl-1D-myo-inositol 3,5-bisphosphate (1-18:1, 2-18:1) -> 2 H+ + phosphate + 1-phosphatidyl-1D-myo-inositol 3-phosphate (1-18:1, 2-18:1)  (cytoplasm)
   Genes: INP52 [YNL106C] or INP53 [YOR109W]
   Evidence: PMID 22345606
   Note: model.S(601,1865) curated (PR #222)

123. PI 3-P phosphatase (1-18:1, 2-18:1), cytoplasm, EC 3.1.3.-, 3.1.3.36, 3.1.3.64
   H2O + 1-phosphatidyl-1D-myo-inositol 3-phosphate (1-18:1, 2-18:1) -> 2 H+ + phosphate + 1-phosphatidyl-1D-myo-inositol (1-18:1, 2-18:1)  (cytoplasm)
   Genes: YMR1 [YJR110W] or INP52 [YNL106C] or INP53 [YOR109W]
   Evidence: PMID 22345606
   Note: model.S(601,1801) curated (PR #222)

124. PI 4,5-P2 phosphatase (1-16:0, 2-16:1), cytoplasm, EC 3.1.3.-, 3.1.3.36
   H2O + 1-phosphatidyl-1D-myo-inositol 4,5-bisphosphate (1-16:0, 2-16:1) -> 2 H+ + phosphate + 1-phosphatidyl-1D-myo-inositol 4-phosphate (1-16:0, 2-16:1)  (cytoplasm)
   Genes: INP51 [YIL002C] or INP52 [YNL106C] or INP53 [YOR109W]
   Evidence: PMID 22345606
   Note: model.S(601,1874) curated (PR #222)

125. PI 4-P phosphatase (1-16:0, 2-16:1), cytoplasm, EC 3.1.3.-, 3.1.3.36
   H2O + 1-phosphatidyl-1D-myo-inositol 4-phosphate (1-16:0, 2-16:1) -> 2 H+ + phosphate + 1-phosphatidyl-1D-myo-inositol (1-16:0, 2-16:1)  (cytoplasm)
   Genes: INP52 [YNL106C] or INP53 [YOR109W]
   Evidence: PMID 22345606
   Note: model.S(601,1826) curated (PR #222)

126. PI 4,5-P2 phosphatase (1-16:1, 2-16:1), cytoplasm, EC 3.1.3.-, 3.1.3.36
   H2O + 1-phosphatidyl-1D-myo-inositol 4,5-bisphosphate (1-16:1, 2-16:1) -> 2 H+ + phosphate + 1-phosphatidyl-1D-myo-inositol 4-phosphate (1-16:1, 2-16:1)  (cytoplasm)
   Genes: INP51 [YIL002C] or INP52 [YNL106C] or INP53 [YOR109W]
   Evidence: PMID 22345606
   Note: model.S(601,1875) curated (PR #222)

127. PI 4-P phosphatase (1-16:1, 2-16:1), cytoplasm, EC 3.1.3.-, 3.1.3.36
   H2O + 1-phosphatidyl-1D-myo-inositol 4-phosphate (1-16:1, 2-16:1) -> 2 H+ + phosphate + 1-phosphatidyl-1D-myo-inositol (1-16:1, 2-16:1)  (cytoplasm)
   Genes: INP52 [YNL106C] or INP53 [YOR109W]
   Evidence: PMID 22345606
   Note: model.S(601,1827) curated (PR #222)

128. PI 4,5-P2 phosphatase (1-18:0, 2-16:1), cytoplasm, EC 3.1.3.-, 3.1.3.36
   H2O + 1-phosphatidyl-1D-myo-inositol 4,5-bisphosphate (1-18:0, 2-16:1) -> 2 H+ + phosphate + 1-phosphatidyl-1D-myo-inositol 4-phosphate (1-18:0, 2-16:1)  (cytoplasm)
   Genes: INP51 [YIL002C] or INP52 [YNL106C] or INP53 [YOR109W]
   Evidence: PMID 22345606
   Note: model.S(601,1876) curated (PR #222)

129. PI 4-P phosphatase (1-18:0, 2-16:1), cytoplasm, EC 3.1.3.-, 3.1.3.36
   H2O + 1-phosphatidyl-1D-myo-inositol 4-phosphate (1-18:0, 2-16:1) -> 2 H+ + phosphate + 1-phosphatidyl-1D-myo-inositol (1-18:0, 2-16:1)  (cytoplasm)
   Genes: INP52 [YNL106C] or INP53 [YOR109W]
   Evidence: PMID 22345606
   Note: model.S(601,1828) curated (PR #222)

130. PI 4,5-P2 phosphatase (1-18:1, 2-16:1), cytoplasm, EC 3.1.3.-, 3.1.3.36
   H2O + 1-phosphatidyl-1D-myo-inositol 4,5-bisphosphate (1-18:1, 2-16:1) -> 2 H+ + phosphate + 1-phosphatidyl-1D-myo-inositol 4-phosphate (1-18:1, 2-16:1)  (cytoplasm)
   Genes: INP51 [YIL002C] or INP52 [YNL106C] or INP53 [YOR109W]
   Evidence: PMID 22345606
   Note: model.S(601,1877) curated (PR #222)

131. PI 4-P phosphatase (1-18:1, 2-16:1), cytoplasm, EC 3.1.3.-, 3.1.3.36
   H2O + 1-phosphatidyl-1D-myo-inositol 4-phosphate (1-18:1, 2-16:1) -> 2 H+ + phosphate + 1-phosphatidyl-1D-myo-inositol (1-18:1, 2-16:1)  (cytoplasm)
   Genes: INP52 [YNL106C] or INP53 [YOR109W]
   Evidence: PMID 22345606
   Note: model.S(601,1829) curated (PR #222)

132. PI 4,5-P2 phosphatase (1-16:0, 2-18:1), cytoplasm, EC 3.1.3.-, 3.1.3.36
   H2O + 1-phosphatidyl-1D-myo-inositol 4,5-bisphosphate (1-16:0, 2-18:1) -> 2 H+ + phosphate + 1-phosphatidyl-1D-myo-inositol 4-phosphate (1-16:0, 2-18:1)  (cytoplasm)
   Genes: INP51 [YIL002C] or INP52 [YNL106C] or INP53 [YOR109W]
   Evidence: PMID 22345606
   Note: model.S(601,1878) curated (PR #222)

133. PI 4-P phosphatase (1-16:0, 2-18:1), cytoplasm, EC 3.1.3.-, 3.1.3.36
   H2O + 1-phosphatidyl-1D-myo-inositol 4-phosphate (1-16:0, 2-18:1) -> 2 H+ + phosphate + 1-phosphatidyl-1D-myo-inositol (1-16:0, 2-18:1)  (cytoplasm)
   Genes: INP52 [YNL106C] or INP53 [YOR109W]
   Evidence: PMID 22345606
   Note: model.S(601,1830) curated (PR #222)

134. PI 4,5-P2 phosphatase (1-16:1, 2-18:1), cytoplasm, EC 3.1.3.-, 3.1.3.36
   H2O + 1-phosphatidyl-1D-myo-inositol 4,5-bisphosphate (1-16:1, 2-18:1) -> 2 H+ + phosphate + 1-phosphatidyl-1D-myo-inositol 4-phosphate (1-16:1, 2-18:1)  (cytoplasm)
   Genes: INP51 [YIL002C] or INP52 [YNL106C] or INP53 [YOR109W]
   Evidence: PMID 22345606
   Note: model.S(601,1879) curated (PR #222)

135. PI 4-P phosphatase (1-16:1, 2-18:1), cytoplasm, EC 3.1.3.-, 3.1.3.36
   H2O + 1-phosphatidyl-1D-myo-inositol 4-phosphate (1-16:1, 2-18:1) -> 2 H+ + phosphate + 1-phosphatidyl-1D-myo-inositol (1-16:1, 2-18:1)  (cytoplasm)
   Genes: INP52 [YNL106C] or INP53 [YOR109W]
   Evidence: PMID 22345606
   Note: model.S(601,1831) curated (PR #222)

136. PI 4,5-P2 phosphatase (1-18:0, 2-18:1), cytoplasm, EC 3.1.3.-, 3.1.3.36
   H2O + 1-phosphatidyl-1D-myo-inositol 4,5-bisphosphate (1-18:0, 2-18:1) -> 2 H+ + phosphate + 1-phosphatidyl-1D-myo-inositol 4-phosphate (1-18:0, 2-18:1)  (cytoplasm)
   Genes: INP51 [YIL002C] or INP52 [YNL106C] or INP53 [YOR109W]
   Evidence: PMID 22345606
   Note: model.S(601,1880) curated (PR #222)

137. PI 4-P phosphatase (1-18:0, 2-18:1), cytoplasm, EC 3.1.3.-, 3.1.3.36
   H2O + 1-phosphatidyl-1D-myo-inositol 4-phosphate (1-18:0, 2-18:1) -> 2 H+ + phosphate + 1-phosphatidyl-1D-myo-inositol (1-18:0, 2-18:1)  (cytoplasm)
   Genes: INP52 [YNL106C] or INP53 [YOR109W]
   Evidence: PMID 22345606
   Note: model.S(601,1832) curated (PR #222)

138. PI 4,5-P2 phosphatase (1-18:1, 2-18:1), cytoplasm, EC 3.1.3.-, 3.1.3.36
   H2O + 1-phosphatidyl-1D-myo-inositol 4,5-bisphosphate (1-18:1, 2-18:1) -> 2 H+ + phosphate + 1-phosphatidyl-1D-myo-inositol 4-phosphate (1-18:1, 2-18:1)  (cytoplasm)
   Genes: INP51 [YIL002C] or INP52 [YNL106C] or INP53 [YOR109W]
   Evidence: PMID 22345606
   Note: model.S(601,1881) curated (PR #222)

139. PI 4-P phosphatase (1-18:1, 2-18:1), cytoplasm, EC 3.1.3.-, 3.1.3.36
   H2O + 1-phosphatidyl-1D-myo-inositol 4-phosphate (1-18:1, 2-18:1) -> 2 H+ + phosphate + 1-phosphatidyl-1D-myo-inositol (1-18:1, 2-18:1)  (cytoplasm)
   Genes: INP52 [YNL106C] or INP53 [YOR109W]
   Evidence: PMID 22345606
   Note: model.S(601,1833) curated (PR #222)